EMBL GEMs Olsenella uli DSM 7084: Purine and Pyrimidine Biosynthesis
Organism: Olsenella uli DSM 7084
21 reactions and 19 genes.
The model file names no subsystems; reactions are grouped by the subsystem or pathway that their identifiers have in BiGG, VMH, KEGG or MetaCyc, so a group may be only a fragment of its pathway.

reaction | equation | compartment | EC | gene rule | PMID
ADSS: Adenylosuccinate synthase | L-Aspartate + GTP + IMP -> N6-(1,2-Dicarboxyethyl)-AMP + GDP + 2 H+ + Phosphate | cytosol | 6.3.4.4 | OLSU_RS00170 | -
ADSL1r: Adenylsuccinate lyase | N6-(1,2-Dicarboxyethyl)-AMP <-> AMP + Fumarate | cytosol | 4.3.2.2 | purB | -
ADSL2r: Adenylosuccinate lyase | (S)-2-[5-Amino-1-(5-phospho-D-ribosyl)imidazole-4-carboxamido]succinate <-> 5-Amino-1-(5-Phospho-D-ribosyl)imidazole-4-carboxamide + Fumarate | cytosol | 4.3.2.2 | purB | -
AICART: Phosphoribosylaminoimidazolecarboxamide formyltransferase | 10-Formyltetrahydrofolate + 5-Amino-1-(5-Phospho-D-ribosyl)imidazole-4-carboxamide <-> 5-Formamido-1-(5-phospho-D-ribosyl)imidazole-4-carboxamide + 5,6,7,8-Tetrahydrofolate | cytosol | 2.1.2.3 | OLSU_RS01685 | -
IMPC: IMP cyclohydrolase | H2O + IMP <-> 5-Formamido-1-(5-phospho-D-ribosyl)imidazole-4-carboxamide | cytosol | 3.5.4.10 | OLSU_RS01685 | -
GARFT: Phosphoribosylglycinamide formyltransferase | 10-Formyltetrahydrofolate + N1-(5-Phospho-D-ribosyl)glycinamide <-> N2-Formyl-N1-(5-phospho-D-ribosyl)glycinamide + H+ + 5,6,7,8-Tetrahydrofolate | cytosol | 2.1.2.2 | purN | -
PRFGS: Phosphoribosylformylglycinamidine synthase | ATP + N2-Formyl-N1-(5-phospho-D-ribosyl)glycinamide + L-Glutamine + H2O -> ADP + 2-(Formamido)-N1-(5-phospho-D-ribosyl)acetamidine + L-Glutamate + H+ + Phosphate | cytosol | 6.3.5.3 | OLSU_RS07785 | -
PRAIS: Phosphoribosylaminoimidazole synthase | ATP + 2-(Formamido)-N1-(5-phospho-D-ribosyl)acetamidine -> ADP + 5-amino-1-(5-phospho-D-ribosyl)imidazole + 2 H+ + Phosphate | cytosol | 6.3.3.1 | purM | -
ASPCT: Aspartate carbamoyltransferase | L-Aspartate + Carbamoyl phosphate -> N-Carbamoyl-L-aspartate + H+ + Phosphate | cytosol | 2.1.3.2 | OLSU_RS04970 | -
DHORTS: Dihydroorotase | (S)-Dihydroorotate + H2O <-> N-Carbamoyl-L-aspartate + H+ | cytosol | 3.5.2.3 | OLSU_RS04965 | -
CTPS2: CTP synthase (glutamine) | ATP + L-Glutamine + H2O + UTP -> ADP + CTP + L-Glutamate + 2 H+ + Phosphate | cytosol | 6.3.4.2 | OLSU_RS05565 | -
DHORD5: Dihydroorotic acid (menaquinone-8) | (S)-Dihydroorotate + Menaquinone 8 -> Menaquinol 8 + Orotate | cytosol | - | OLSU_RS04955 and WP_081439297.1 | -
ORPT: Orotate phosphoribosyltransferase | Orotidine 5'-phosphate + Diphosphate <-> Orotate + 5-Phospho-alpha-D-ribose 1-diphosphate | cytosol | 2.4.2.10 | pyrE | -
GLUPRT: Glutamine phosphoribosyldiphosphate amidotransferase | L-Glutamine + H2O + 5-Phospho-alpha-D-ribose 1-diphosphate -> L-Glutamate + Diphosphate + 5-Phospho-beta-D-ribosylamine | cytosol | 2.4.2.14 | WP_081439206.1 | -
PRAGSr: Phosphoribosylglycinamide synthase | ATP + Glycine + 5-Phospho-beta-D-ribosylamine <-> ADP + N1-(5-Phospho-D-ribosyl)glycinamide + H+ + Phosphate | cytosol | 6.3.4.13 | purD | -
IMPD: IMP dehydrogenase | H2O + IMP + Nicotinamide adenine dinucleotide -> H+ + Nicotinamide adenine dinucleotide - reduced + Xanthosine 5'-phosphate | cytosol | 1.1.1.205 | OLSU_RS05200 | -
GMPS: GMP synthase | ATP + Ammonium + Xanthosine 5'-phosphate -> AMP + GMP + 2 H+ + Diphosphate | cytosol | 6.3.5.2 | guaA | -
GK2: Guanylate kinase  GMPdATP | DATP + GMP <-> DADP + GDP | cytosol | 2.7.4.8 | gmk | -
GMPS2: GMP synthase | ATP + L-Glutamine + H2O + Xanthosine 5'-phosphate -> AMP + L-Glutamate + GMP + 2 H+ + Diphosphate | cytosol | 6.3.5.2 | guaA | -
OMPDC: Orotidine-5'-phosphate decarboxylase | H+ + Orotidine 5'-phosphate -> CO2 + UMP | cytosol | 4.1.1.23 | WP_041549353.1 | -
PRASCSi: Phosphoribosylaminoimidazolesuccinocarboxamide synthase | 5-amino-1-(5-phospho-D-ribosyl)imidazole-4-carboxylate + L-Aspartate + ATP -> (S)-2-[5-Amino-1-(5-phospho-D-ribosyl)imidazole-4-carboxamido]succinate + ADP + H+ + Phosphate | cytosol | 6.3.2.6 | WP_041549597.1 | -